One subsystem of AGORA2 Actinomyces urogenitalis S6 C4, a genome-scale metabolic model of Actinomyces urogenitalis S6 C4, version 2.01: 7 reactions and 7 genes.

reaction | equation | compartment | EC | gene rule | PMID
Alanine Racemase | L-alanine <-> D-alanine | cytosol | 5.1.1.1 | HMPREF1626_RS05430 | -
D-alanine--D-alanine ligase (EC 6.3.2.4) | 2 D-alanine + ATP -> ADP + D-Alanyl-D-alanine + H+ + phosphate | cytosol | 6.3.2.4 | - | -
Argininosuccinate Synthase | L-aspartate + ATP + L-citrulline -> AMP + N(omega)-(L-Arginino)succinate + H+ + Diphosphate | cytosol | 6.3.4.5 | HMPREF1626_RS03230 | -
Argininosuccinate Lyase | N(omega)-(L-Arginino)succinate <-> L-arginine + Fumarate | cytosol | 4.3.2.1 | HMPREF1626_RS03220 | -
Asparagine Synthase (Glutamine-Hydrolysing) | L-aspartate + ATP + L-glutamine + H2O -> AMP + L-asparagine + L-glutamate + H+ + Diphosphate | cytosol | 6.3.5.4 | HMPREF1626_RS08405 | -
Aspartate Transaminase | 2-Oxoglutarate + L-aspartate <-> L-glutamate + Oxaloacetate | cytosol | 2.6.1.1 | HMPREF1626_RS08810 or HMPREF1626_RS02215 | -
L-aspartase | L-aspartate -> Fumarate + Ammonium | cytosol | 4.3.1.1 | HMPREF1626_RS05890 | -

Subsystem: Alanine and aspartate metabolism